A KEGG organism pathway
Organism: Neodiprion fabricii (Eukaryotes > Animals > Insects > Hymenoptera)
Genes are placed on KEGG's reference pathway by orthology. The organism may not use every step.

Reaction sequence 1:
1) ADP => dADP. dADP + Thioredoxin disulfide + H2O <=> Thioredoxin + ADP (R02017, EC 1.17.4.1). Catalysed by ribonucleoside-diphosphate reductase subunit M1: RnrL (124177946); ribonucleoside-diphosphate reductase subunit M2: RnrS (124182385).
2) dADP <=> dATP. ATP + dADP <=> ADP + dATP (R01137, EC 2.7.4.6). Catalysed by nucleoside-diphosphate kinase: awd (124174623), nmdyn-D7 (124178570), 124181044.
3) New starting compound: GDP => dGDP. dGDP + Thioredoxin disulfide + H2O <=> GDP + Thioredoxin (R02019, EC 1.17.4.1). Catalysed by ribonucleoside-diphosphate reductase subunit M1: RnrL; ribonucleoside-diphosphate reductase subunit M2: RnrS.
4) dGDP <=> dGTP. ATP + dGDP <=> ADP + dGTP (R01857, EC 2.7.4.6). Catalysed by nucleoside-diphosphate kinase: awd, nmdyn-D7, 124181044.
5) New starting compound: CDP => dCDP. dCDP + Thioredoxin disulfide + H2O <=> Thioredoxin + CDP (R02024, EC 1.17.4.1). Catalysed by ribonucleoside-diphosphate reductase subunit M1: RnrL; ribonucleoside-diphosphate reductase subunit M2: RnrS.
6) dCDP <=> dCTP. ATP + dCDP <=> ADP + dCTP (R02326, EC 2.7.4.6). Catalysed by nucleoside-diphosphate kinase: awd, nmdyn-D7, 124181044.
7) New starting compound: UDP <=> dUDP. dUDP + Thioredoxin disulfide + H2O <=> Thioredoxin + UDP (R02018, EC 1.17.4.1). Catalysed by ribonucleoside-diphosphate reductase subunit M1: RnrL; ribonucleoside-diphosphate reductase subunit M2: RnrS.
8) dUDP <=> dUTP. ATP + dUDP <=> ADP + dUTP (R02331, EC 2.7.4.6). Catalysed by nucleoside-diphosphate kinase: awd, nmdyn-D7, 124181044.

Reaction sequence 2:
1) AMP => IMP. AMP + H2O <=> IMP + Ammonia (R00181, EC 3.5.4.6). Catalysed by AMP deaminase: AMPdeam (124186761).
2) IMP => Inosine. IMP + H2O <=> Inosine + Orthophosphate (R01126, EC 3.1.3.5). Catalysed by 5'-nucleotidase: Nt5b (124179082); 5'-nucleotidase: 124174351, 124174367.
3) From the substrate of step 1: AMP => Adenosine. AMP + H2O <=> Adenosine + Orthophosphate (R00183, EC 3.1.3.5). Catalysed by 5'-nucleotidase: Nt5b; 5'-nucleotidase: 124174351, 124174367.
4) Adenosine => Inosine. Adenosine + H2O <=> Inosine + Ammonia (R01560, EC 3.5.4.4). Catalysed by adenosine deaminase CECR1: 124182756, 124182757.
5) Inosine <=> Hypoxanthine. Inosine + Orthophosphate <=> Hypoxanthine + alpha-D-Ribose 1-phosphate (R01863, EC 2.4.2.1). Catalysed by purine-nucleoside phosphorylase: 124180529.
6) Hypoxanthine => Xanthine. Hypoxanthine + NAD+ + H2O <=> Xanthine + NADH + H+ (R01768, EC 1.17.1.4). Catalysed by xanthine dehydrogenase/oxidase: ry (124177120), 124184089. Alternatively: Hypoxanthine + Oxygen + H2O <=> Xanthine + Hydrogen peroxide (R01769, EC 1.17.3.2). Catalysed by xanthine dehydrogenase/oxidase: ry, 124184089.
7) Xanthine => Urate. Xanthine + NAD+ + H2O <=> Urate + NADH + H+ (R02103, EC 1.17.1.4). Catalysed by xanthine dehydrogenase/oxidase: ry, 124184089. Alternatively: Xanthine + H2O + Oxygen <=> Urate + Hydrogen peroxide (R02107, EC 1.17.3.2). Catalysed by xanthine dehydrogenase/oxidase: ry, 124184089.

Reaction sequence 3:
1) UDP <=> dUDP. Reaction R02018 (RnrL, RnrS), as in step 7 of reaction sequence 1.
2) dUDP <=> dUTP. Reaction R02331 (awd, nmdyn-D7, 124181044), as in step 8 of reaction sequence 1.
3) dUTP => dUMP. dUTP + H2O <=> dUMP + Diphosphate (R02100, EC 3.6.1.23). Catalysed by dUTP diphosphatase: 124179345.
4) dUMP => dTMP. dUMP + 5,10-Methylenetetrahydrofolate <=> Dihydrofolate + dTMP (R02101, EC 2.1.1.45). Catalysed by thymidylate synthase: Ts (124184253).
5) dTMP => dTDP. ATP + dTMP <=> ADP + dTDP (R02094, EC 2.7.4.9). Catalysed by dTMP kinase: 124178795.
6) dTDP <=> dTTP. ATP + dTDP <=> ADP + dTTP (R02093, EC 2.7.4.6). Catalysed by nucleoside-diphosphate kinase: awd, nmdyn-D7, 124181044.

Reaction sequence 4:
1) IMP => Xanthosine 5'-phosphate. IMP + NAD+ + H2O <=> Xanthosine 5'-phosphate + NADH + H+ (R01130, EC 1.1.1.205). Catalysed by IMP dehydrogenase: 124174403, 124174418, ras (124188105).
2) Xanthosine 5'-phosphate => GMP. ATP + Xanthosine 5'-phosphate + Ammonia <=> AMP + Diphosphate + GMP (R01230, EC 6.3.5.2). Catalysed by GMP synthase (glutamine-hydrolysing): bur (124175974). Alternatively: ATP + Xanthosine 5'-phosphate + L-Glutamine + H2O <=> AMP + Diphosphate + GMP + L-Glutamate (R01231, EC 6.3.5.2). Catalysed by GMP synthase (glutamine-hydrolysing): bur.
3) GMP <=> GDP. ATP + GMP <=> ADP + GDP (R00332, EC 2.7.4.8). Catalysed by guanylate kinase: 124184790.
4) GDP <=> GTP. ATP + GDP <=> ADP + GTP (R00330, EC 2.7.4.6). Catalysed by nucleoside-diphosphate kinase: awd, nmdyn-D7, 124181044.

Reaction sequence 5:
1) UMP <=> UDP. ATP + UMP <=> ADP + UDP (R00158, EC 2.7.4.14). Catalysed by UMP-CMP kinase: Dak1 (124184479).
2) UDP <=> UTP. ATP + UDP <=> ADP + UTP (R00156, EC 2.7.4.6). Catalysed by nucleoside-diphosphate kinase: awd, nmdyn-D7, 124181044.
3) UTP => CTP. ATP + UTP + Ammonia <=> ADP + Orthophosphate + CTP (R00571, EC 6.3.4.2). Catalysed by CTP synthase: Ctps (124179371). Alternatively: ATP + UTP + L-Glutamine + H2O <=> ADP + Orthophosphate + CTP + L-Glutamate (R00573, EC 6.3.4.2). Catalysed by CTP synthase: Ctps.
4) CTP <=> CDP. ATP + CDP <=> ADP + CTP (R00570, EC 2.7.4.6). Catalysed by nucleoside-diphosphate kinase: awd, nmdyn-D7, 124181044.

Reaction sequence 6:
1) GMP => Guanosine. GMP + H2O <=> Guanosine + Orthophosphate (R01227, EC 3.1.3.5). Catalysed by 5'-nucleotidase: Nt5b; 5'-nucleotidase: 124174351, 124174367.
2) Guanosine <=> Guanine. Guanosine + Orthophosphate <=> Guanine + alpha-D-Ribose 1-phosphate (R02147, EC 2.4.2.1). Catalysed by purine-nucleoside phosphorylase: 124180529.
3) Guanine => Xanthine. Guanine + H2O <=> Xanthine + Ammonia (R01676, EC 3.5.4.3). Catalysed by guanine deaminase: DhpD (124183023).
4) Xanthine => Urate. Reaction R02103 (ry, 124184089), as in step 7 of reaction sequence 2. Alternatively: Reaction R02107 (ry, 124184089), as in step 7 of reaction sequence 2.

Reaction sequence 7 (genes listed for only part of it):
1) IMP => N6-(1,2-Dicarboxyethyl)-AMP. GTP + IMP + L-Aspartate <=> GDP + Orthophosphate + N6-(1,2-Dicarboxyethyl)-AMP (R01135, EC 6.3.4.4). Catalysed by adenylosuccinate synthase: Adss (124180164).
2) N6-(1,2-Dicarboxyethyl)-AMP => AMP. Reaction R01083. No gene is listed for this step.
3) AMP <=> ADP. ATP + AMP <=> 2 ADP (R00127, EC 2.7.4.3). Catalysed by adenylate kinase: Ak2 (124175700), 124178297, Ak1 (124182961); adenylate kinase: Ak6 (124186649). Alternatively: Nucleoside triphosphate + AMP <=> NDP + ADP (R00333, EC 2.7.4.10). Catalysed by nucleoside-triphosphate--adenylate kinase: Ak3 (124183720).
4) ADP <=> ATP. ATP + NDP <=> ADP + Nucleoside triphosphate (R00331, EC 2.7.4.6). Catalysed by nucleoside-diphosphate kinase: awd, nmdyn-D7, 124181044.

Further reactions:
Adenine <=> AMP. AMP + Diphosphate <=> Adenine + 5-Phospho-alpha-D-ribose 1-diphosphate (R00190, EC 2.4.2.7). Catalysed by adenine phosphoribosyltransferase: Aprt (124178939).
GDP => GMP. GDP + H2O <=> GMP + Orthophosphate (R00328, EC 3.6.1.6). Catalysed by ectonucleoside triphosphate diphosphohydrolase 5/6: 124184859; soluble calcium-activated nucleotidase 1: 124186248.
GMP => IMP. IMP + Ammonia + NADP+ <=> GMP + NADPH + H+ (R01134, EC 1.7.1.7). Catalysed by GMP reductase: 124174667, 124177670.
Deoxyguanosine => dGMP. ATP + Deoxyguanosine <=> ADP + dGMP (R01967, EC 2.7.1.145). Catalysed by deoxynucleoside kinase: dnk (124179224).
dGMP => Deoxyguanosine. dGMP + H2O <=> Deoxyguanosine + Orthophosphate (R01968, EC 3.1.3.5, 3.1.3.89). Catalysed by 5'-nucleotidase: Nt5b; 5'-deoxynucleotidase: 124181738; 5'-nucleotidase: 124174351, 124174367.
Deoxyguanosine <=> Guanine. Deoxyguanosine + Orthophosphate <=> Guanine + 2-Deoxy-D-ribose 1-phosphate (R01969, EC 2.4.2.1). Catalysed by purine-nucleoside phosphorylase: 124180529.
dGMP <=> dGDP. ATP + dGMP <=> ADP + dGDP (R02090, EC 2.7.4.8). Catalysed by guanylate kinase: 124184790.
UMP => Uridine. UMP + H2O <=> Uridine + Orthophosphate (R00963, EC 3.1.3.5). Catalysed by 5'-nucleotidase: Nt5b; 5'-nucleotidase: 124174351, 124174367.
Uridine => UMP. ATP + Uridine <=> ADP + UMP (R00964, EC 2.7.1.48). Catalysed by uridine kinase: Uck (124175737), l(2)k01209 (124176247).
Uridine => UMP. GTP + Uridine <=> GDP + UMP (R00968, EC 2.7.1.48). Catalysed by uridine kinase: Uck, l(2)k01209.
Uridine <=> Uracil. Uridine + Orthophosphate <=> Uracil + alpha-D-Ribose 1-phosphate (R01876, EC 2.4.2.3). Catalysed by uridine phosphorylase: 124188098.
CMP => Cytidine. CMP + H2O <=> Cytidine + Orthophosphate (R00511, EC 3.1.3.5). Catalysed by 5'-nucleotidase: Nt5b; 5'-nucleotidase: 124174351, 124174367.
Cytidine => CMP. ATP + Cytidine <=> ADP + CMP (R00513, EC 2.7.1.48). Catalysed by uridine kinase: Uck, l(2)k01209.
CMP <=> CDP. ATP + CMP <=> ADP + CDP (R00512, EC 2.7.4.14). Catalysed by UMP-CMP kinase: Dak1.
Cytidine => CMP. GTP + Cytidine <=> GDP + CMP (R00517, EC 2.7.1.48). Catalysed by uridine kinase: Uck, l(2)k01209.
Cytidine => Uridine. Cytidine + H2O <=> Uridine + Ammonia (R01878, EC 3.5.4.5). Catalysed by cytidine deaminase: 124183148.
dCMP => dUMP. dCMP + H2O <=> dUMP + Ammonia (R01663, EC 3.5.4.12). Catalysed by dCMP deaminase: 124184686.
dUMP => dUDP. ATP + dUMP <=> ADP + dUDP (R02098, EC 2.7.4.9). Catalysed by dTMP kinase: 124178795.
dUMP => Deoxyuridine. dUMP + H2O <=> Deoxyuridine + Orthophosphate (R02102, EC 3.1.3.5, 3.1.3.89). Catalysed by 5'-nucleotidase: Nt5b; 5'-deoxynucleotidase: 124181738; 5'-nucleotidase: 124174351, 124174367.
Deoxyuridine => dUMP. ATP + Deoxyuridine <=> ADP + dUMP (R02099, EC 2.7.1.145). Catalysed by deoxynucleoside kinase: dnk.
dCMP => Deoxycytidine. dCMP + H2O <=> Deoxycytidine + Orthophosphate (R01664, EC 3.1.3.5, 3.1.3.89). Catalysed by 5'-nucleotidase: Nt5b; 5'-deoxynucleotidase: 124181738; 5'-nucleotidase: 124174351, 124174367.
Deoxycytidine => dCMP. ATP + Deoxycytidine <=> ADP + dCMP (R01666, EC 2.7.1.145). Catalysed by deoxynucleoside kinase: dnk.
dCMP <=> dCDP. ATP + dCMP <=> ADP + dCDP (R01665, EC 2.7.4.14). Catalysed by UMP-CMP kinase: Dak1.
Deoxycytidine => Deoxyuridine. Deoxycytidine + H2O <=> Deoxyuridine + Ammonia (R02485, EC 3.5.4.5). Catalysed by cytidine deaminase: 124183148.
dTMP => Thymidine. dTMP + H2O <=> Thymidine + Orthophosphate (R01569, EC 3.1.3.5, 3.1.3.89). Catalysed by 5'-nucleotidase: Nt5b; 5'-deoxynucleotidase: 124181738; 5'-nucleotidase: 124174351, 124174367.
Thymidine => dTMP. ATP + Thymidine <=> ADP + dTMP (R01567, EC 2.7.1.145). Catalysed by deoxynucleoside kinase: dnk.
Adenosine <=> AMP. ATP + Adenosine <=> ADP + AMP (R00185, EC 2.7.1.20). Catalysed by adenosine kinase: Adk2 (124174321), 124185117.
Adenosine <=> Adenine. Adenosine + Orthophosphate <=> Adenine + alpha-D-Ribose 1-phosphate (R01561, EC 2.4.2.1). Catalysed by purine-nucleoside phosphorylase: 124180529.
Xanthosine 5'-phosphate => Xanthosine. Xanthosine 5'-phosphate + H2O <=> Xanthosine + Orthophosphate (R02719, EC 3.1.3.5). Catalysed by 5'-nucleotidase: Nt5b; 5'-nucleotidase: 124174351, 124174367.
Xanthosine <=> Xanthine. Xanthosine + Orthophosphate <=> Xanthine + alpha-D-Ribose 1-phosphate (R02297, EC 2.4.2.1). Catalysed by purine-nucleoside phosphorylase: 124180529.
XTP => Xanthosine 5'-phosphate. XTP + H2O <=> Xanthosine 5'-phosphate + Diphosphate (R02720, EC 3.6.1.66). Catalysed by XTP/dITP diphosphohydrolase: 124176924.
dIDP <=> dITP. ATP + dIDP <=> ADP + dITP (R03530, EC 2.7.4.6). Catalysed by nucleoside-diphosphate kinase: awd, nmdyn-D7, 124181044.
dITP => 2'-Deoxyinosine 5'-phosphate. dITP + H2O <=> 2'-Deoxyinosine 5'-phosphate + Diphosphate (R03531, EC 3.6.1.66). Catalysed by XTP/dITP diphosphohydrolase: 124176924.
2'-Deoxyinosine 5'-phosphate => Deoxyinosine. 2'-Deoxyinosine 5'-phosphate + H2O <=> Deoxyinosine + Orthophosphate (R12958, EC 3.1.3.5, 3.1.3.89). Catalysed by 5'-nucleotidase: Nt5b; 5'-deoxynucleotidase: 124181738; 5'-nucleotidase: 124174351, 124174367.
Deoxyinosine <=> Hypoxanthine. Deoxyinosine + Orthophosphate <=> Hypoxanthine + 2-Deoxy-D-ribose 1-phosphate (R02748, EC 2.4.2.1). Catalysed by purine-nucleoside phosphorylase: 124180529.
IDP <=> ITP. ATP + IDP <=> ADP + ITP (R00722, EC 2.7.4.6). Catalysed by nucleoside-diphosphate kinase: awd, nmdyn-D7, 124181044.
IDP => IMP. IDP + H2O <=> IMP + Orthophosphate (R00961, EC 3.6.1.6). Catalysed by ectonucleoside triphosphate diphosphohydrolase 5/6: 124184859; soluble calcium-activated nucleotidase 1: 124186248.
dAMP <=> dADP. ATP + dAMP <=> ADP + dADP (R01547, EC 2.7.4.3). Catalysed by adenylate kinase: Ak2, 124178297, Ak1; adenylate kinase: Ak6.
dAMP => Deoxyadenosine. dAMP + H2O <=> Deoxyadenosine + Orthophosphate (R02088, EC 3.1.3.5, 3.1.3.89). Catalysed by 5'-nucleotidase: Nt5b; 5'-deoxynucleotidase: 124181738; 5'-nucleotidase: 124174351, 124174367.
Deoxyadenosine => dAMP. ATP + Deoxyadenosine <=> ADP + dAMP (R02089, EC 2.7.1.145). Catalysed by deoxynucleoside kinase: dnk.
Deoxyadenosine => Deoxyinosine. Deoxyadenosine + H2O <=> Deoxyinosine + Ammonia (R02556, EC 3.5.4.4). Catalysed by adenosine deaminase CECR1: 124182756, 124182757.
Deoxyadenosine <=> Adenine. Deoxyadenosine + Orthophosphate <=> Adenine + 2-Deoxy-D-ribose 1-phosphate (R02557, EC 2.4.2.1). Catalysed by purine-nucleoside phosphorylase: 124180529.

The pathway described above: Nucleotide metabolism - Neodiprion fabricii
KEGG pathway nfb01232
Class: Pathway map

Modules complete in this genome:
Guanine ribonucleotide biosynthesis, IMP => GDP,GTP (M00050)
Pyrimidine ribonucleotide biosynthesis, UMP => UDP/UTP,CDP/CTP (M00052)
Deoxyribonucleotide biosynthesis, ADP/GDP/CDP/UDP => dATP/dGTP/dCTP/dUTP (M00053)
Pyrimidine deoxyribonucleotide biosynthesis, UDP => dTTP (M00938)
Guanine ribonucleotide degradation, GMP => Urate (M00959)
Adenine ribonucleotide degradation, AMP => Urate (M00958)
